Pathway: Nicotinate and nicotinamide metabolism - Arthrobacter sp. U41
KEGG pathway aru00760
Organism: Arthrobacter sp. U41 (Prokaryotes > Bacteria > Actinomycetota > Arthrobacter)
Projected from a reference pathway through KEGG orthologs, so not all of it need apply to this organism.
Class: Metabolism > Metabolism of cofactors and vitamins

[NAD biosynthesis, aspartate => quinolinate => NAD (module M00115, partly present)]
Step 1: L-Aspartate => Iminoaspartate. Reaction R00481 or R07410 or R07407. No gene is listed for this step.
Step 2: Iminoaspartate => Quinolinate. Quinolinate + 2 H2O + Orthophosphate <=> Iminoaspartate + Glycerone phosphate (R04292, EC 2.5.1.72). Catalysed by quinolinate synthase: ASPU41_18725.
Step 3: Quinolinate => Nicotinate D-ribonucleotide. Nicotinate D-ribonucleotide + Diphosphate + CO2 <=> Quinolinate + 5-Phospho-alpha-D-ribose 1-diphosphate (R03348, EC 2.4.2.19). Catalysed by nicotinate-nucleotide pyrophosphorylase (carboxylating): ASPU41_18715.
Step 4: Nicotinate D-ribonucleotide <=> Deamino-NAD+. ATP + Nicotinate D-ribonucleotide <=> Diphosphate + Deamino-NAD+ (R03005, EC 2.7.7.18). Catalysed by nicotinate-nucleotide adenylyltransferase: ASPU41_17635.
Step 5: Deamino-NAD+ => NAD+. ATP + Deamino-NAD+ + Ammonia <=> AMP + Diphosphate + NAD+ (R00189, EC 6.3.1.5). Catalysed by NAD+ synthase: ASPU41_08190.

[Further reactions]
- Maleic acid <=> Fumarate (R01087, EC 5.2.1.1). Catalysed by maleate isomerase: ASPU41_10415.
- Blue pigment => 3,3'-Bipyridine-2,2',5,5',6,6'-hexol. 3,3'-Bipyridine-2,2',5,5',6,6'-hexol + NAD+ <=> Blue pigment + NADH + H+ (R10131, EC 1.1.1.328). Catalysed by nicotine blue oxidoreductase: ASPU41_03860.
- Blue pigment => 3,3'-Bipyridine-2,2',5,5',6,6'-hexol. 3,3'-Bipyridine-2,2',5,5',6,6'-hexol + NADP+ <=> Blue pigment + NADPH + H+ (R10132, EC 1.1.1.328). Catalysed by nicotine blue oxidoreductase: ASPU41_03860.
- Succinate semialdehyde => Succinate. Succinate semialdehyde + NAD+ + H2O <=> Succinate + NADH + H+ (R00713, EC 1.2.1.16). Catalysed by succinate-semialdehyde dehydrogenase / glutarate-semialdehyde dehydrogenase: ASPU41_03600, ASPU41_10145, ASPU41_11335.
- Succinate semialdehyde => Succinate. Succinate semialdehyde + NADP+ + H2O <=> Succinate + NADPH + H+ (R00714, EC 1.2.1.16, 1.2.1.79). Catalysed by succinate-semialdehyde dehydrogenase / glutarate-semialdehyde dehydrogenase: ASPU41_03600, ASPU41_10145, ASPU41_11335.
- Nicotinate D-ribonucleotide <=> Nicotinate. Nicotinate D-ribonucleotide + Diphosphate + ADP + Orthophosphate <=> Nicotinate + 5-Phospho-alpha-D-ribose 1-diphosphate + ATP + H2O + H+ (R01724, EC 6.3.4.21). Catalysed by nicotinate phosphoribosyltransferase: ASPU41_14880, ASPU41_18875.
- Nicotinate D-ribonucleotide => Nicotinate D-ribonucleoside. Nicotinate D-ribonucleotide + H2O <=> Nicotinate D-ribonucleoside + Orthophosphate (R03346, EC 3.1.3.5). Catalysed by 5'-nucleotidase: ASPU41_09015; 5'-nucleotidase: ASPU41_08250.
- Nicotinate D-ribonucleoside <=> Nicotinate. Nicotinate D-ribonucleoside + Orthophosphate <=> Nicotinate + alpha-D-Ribose 1-phosphate + H+ (R02295, EC 2.4.2.1). Catalysed by purine-nucleoside phosphorylase: ASPU41_11510.
- Deamino-NAD+ => Nicotinate D-ribonucleotide. Deamino-NAD+ + H2O <=> AMP + Nicotinate D-ribonucleotide (R03004, EC 3.6.1.22). Catalysed by NAD+ diphosphatase: ASPU41_19710.
- Nicotinamide => Nicotinate. Nicotinamide + H2O <=> Nicotinate + Ammonia (R01268, EC 3.5.1.19). Catalysed by nicotinamidase/pyrazinamidase: ASPU41_18880.
- NAD+ => Nicotinamide D-ribonucleotide. NAD+ + H2O <=> AMP + Nicotinamide D-ribonucleotide (R00103, EC 3.6.1.22). Catalysed by NAD+ diphosphatase: ASPU41_19710.
- Nicotinamide D-ribonucleotide <=> NAD+. ATP + Nicotinamide D-ribonucleotide <=> Diphosphate + NAD+ (R00137, EC 2.7.7.18). Catalysed by nicotinate-nucleotide adenylyltransferase: ASPU41_17635.
- NAD+ => NADP+. ATP + NAD+ <=> ADP + NADP+ (R00104, EC 2.7.1.23). Catalysed by NAD+ kinase: ASPU41_12890.
- NAD+ <=> NADP+. NADPH + NAD+ + H+ <=> NADP+ + NADH + H+ (R13176, EC 7.1.1.1). Catalysed by proton-translocating NAD(P)+ transhydrogenase subunit alpha: ASPU41_12660, ASPU41_12665, ASPU41_14025; proton-translocating NAD(P)+ transhydrogenase subunit beta: ASPU41_12670, pntB (ASPU41_14030).
- Nicotinamide D-ribonucleotide => Nicotinate D-ribonucleotide. Nicotinamide D-ribonucleotide + H2O <=> Nicotinate D-ribonucleotide + Ammonia (R02322, EC 3.5.1.42). Catalysed by nicotinamide-nucleotide amidase: ASPU41_12515.
- Nicotinamide D-ribonucleotide => Nicotinamide-beta-riboside. Nicotinamide D-ribonucleotide + H2O <=> Nicotinamide-beta-riboside + Orthophosphate (R02323, EC 3.1.3.5). Catalysed by 5'-nucleotidase: ASPU41_09015; 5'-nucleotidase: ASPU41_08250.
- Nicotinamide-beta-riboside <=> Nicotinamide. Nicotinamide-beta-riboside + Orthophosphate <=> Nicotinamide + alpha-D-Ribose 1-phosphate (R02294, EC 2.4.2.1). Catalysed by purine-nucleoside phosphorylase: ASPU41_11510.
